Path2Models BMID000000140977: Limonene and pinene degradation
Organism: Mycobacterium avium (strain 104)
33 reactions and 102 genes.
The model assigns no subsystems; reactions are grouped by the KEGG pathway of their KEGG reaction, so a group may be only a fragment of its pathway. Arrows are two-way because the pipeline did not curate directions.

1. alpha-Pinene monooxygenase, EC 1.14.-.-
   H2O + pinocarveol ⇌ 2 H(+) + dioxygen + alpha-pinene + 2 e(-)  (intracellular)
   Genes: MAV_0011 or MAV_0358 or MAV_0538 or MAV_0723 or MAV_0916 or MAV_1404 or MAV_1609 or MAV_1734 or MAV_1940 or MAV_1950 or MAV_2138 or MAV_2156 or MAV_2174 or MAV_2548 or MAV_2572 or MAV_2822 or MAV_2931 or MAV_2968 or MAV_3106 or MAV_3927 or MAV_5160
   KEGG R06404

2. alpha-Pinene dehydrogenase, EC 1.14.-.-
   H2O + Myrtenol + an oxidized electron acceptor ⇌ AH2 + dioxygen + alpha-pinene  (intracellular)
   Genes: MAV_0011 or MAV_0358 or MAV_0538 or MAV_0723 or MAV_0916 or MAV_1404 or MAV_1609 or MAV_1734 or MAV_1940 or MAV_1950 or MAV_2138 or MAV_2156 or MAV_2174 or MAV_2548 or MAV_2572 or MAV_2822 or MAV_2931 or MAV_2968 or MAV_3106 or MAV_3927 or MAV_5160
   KEGG R06401

3. carvone reductase, EC 1.3.99.25
   (S)-carvone + AH2 ⇌ (1R,4S)-isodihydrocarvone + an oxidized electron acceptor  (intracellular)
   KEGG R06372

4. R06381
   (1R,4S)-isodihydrocarvone ⇌ (1S,4S)-dihydrocarvone  (intracellular)
   KEGG R06381

5. NADPH:oxygen oxidoreductase, EC 1.14.13.105
   H2O + NADP(+) + (3S,6S)-6-isopropenyl-3-methyloxepan-2-one ⇌ H(+) + (1S,4S)-dihydrocarvone + dioxygen + NADPH  (intracellular)
   KEGG R06389

6. menth-8-en-2-ol:NAD+ oxidoreductase, EC 1.1.1.296
   H(+) + NADH(2-) + (1S,4S)-dihydrocarvone ⇌ (1S,2R,4S)-neodihydrocarveol + NAD(+)  (intracellular)
   KEGG R06385

7. alpha-Pinene monooxygenase, EC 1.14.13.-
   H2O + alpha-pinene oxide + NAD(+) ⇌ H(+) + NADH(2-) + dioxygen + alpha-pinene  (intracellular)
   Genes: MAV_0340 or MAV_2189 or MAV_3425 or MAV_3809 or MAV_5241
   KEGG R06406

8. limonene 1,2-monooxygenase, EC 1.14.13.107
   H2O + (4R)-limonene 1beta,2beta-epoxide + NAD(+) ⇌ H(+) + NADH(2-) + dioxygen + (4R)-limonene  (intracellular)
   Genes: MAV_2779
   KEGG R06398

9. limonene,NADPH:oxygen oxidoreductase, EC 1.14.13.107
   H2O + (4R)-limonene 1beta,2beta-epoxide + NADP(+) ⇌ H(+) + dioxygen + NADPH + (4R)-limonene  (intracellular)
   Genes: MAV_2779 or MetaCyc_GH3Y_538_MONOMER or MetaCyc_GH3Y_2779_MONOMER
   KEGG R09393

10. (S)-limonene,NADH:oxygen oxidoreductase, EC 1.14.13.107
   H2O + a (4S)-1,2-epoxymenth-8-ene + NAD(+) ⇌ H(+) + NADH(2-) + dioxygen + (4S)-limonene  (intracellular)
   Genes: MAV_2779
   KEGG R09385

11. (S)-limonene,NADPH:oxygen oxidoreductase, EC 1.14.13.107
   H2O + NADP(+) + a (4S)-1,2-epoxymenth-8-ene ⇌ H(+) + dioxygen + NADPH + (4S)-limonene  (intracellular)
   Genes: MAV_2779 or MetaCyc_GH3Y_538_MONOMER or MetaCyc_GH3Y_2779_MONOMER
   KEGG R09389

12. NADPH:oxygen oxidoreductase, EC 1.14.13.105
   H2O + (4S,7R)-4-isopropenyl-7-methyloxepan-2-one + NADP(+) ⇌ H(+) + (1R,4S)-isodihydrocarvone + dioxygen + NADPH  (intracellular)
   KEGG R06387

13. menth-8-en-2-ol:NAD+ oxidoreductase, EC 1.1.1.296
   (1R,2R,4S)-isodihydrocarveol + NAD(+) ⇌ H(+) + NADH(2-) + (1R,4S)-isodihydrocarvone  (intracellular)
   KEGG R06377

14. menth-8-en-2-ol:NAD+ oxidoreductase, EC 1.1.1.296
   H(+) + NADH(2-) + (1R,4S)-isodihydrocarvone ⇌ (1R,2S,4S)-neoisodihydrocarveol + NAD(+)  (intracellular)
   KEGG R06379

15. (+)-trans-carveol: NAD+ oxidoreductase, EC 1.1.1.275
   H(+) + NADH(2-) + (S)-carvone ⇌ (1R,5S)-carveol + NAD(+)  (intracellular)
   Genes: MAV_0896 or MetaCyc_GH3Y_479_MONOMER or MetaCyc_GH3Y_846_MONOMER or MetaCyc_GH3Y_896_MONOMER or MetaCyc_GH3Y_1393_MONOMER or MetaCyc_GH3Y_1570_MONOMER or MetaCyc_GH3Y_1810_MONOMER or MetaCyc_GH3Y_1881_MONOMER or MetaCyc_GH3Y_1913_MONOMER or MetaCyc_GH3Y_1921_MONOMER or MetaCyc_GH3Y_2550_MONOMER or MetaCyc_GH3Y_2598_MONOMER or MetaCyc_GH3Y_2623_MONOMER or MetaCyc_GH3Y_2636_MONOMER or MetaCyc_GH3Y_2645_MONOMER or MetaCyc_GH3Y_2946_MONOMER or MetaCyc_GH3Y_2983_MONOMER or MetaCyc_GH3Y_3017_MONOMER or MetaCyc_GH3Y_3019_MONOMER or MetaCyc_GH3Y_3098_MONOMER or MetaCyc_GH3Y_3550_MONOMER or MetaCyc_GH3Y_3551_MONOMER or MetaCyc_GH3Y_3596_MONOMER or MetaCyc_GH3Y_3641_MONOMER or MetaCyc_GH3Y_3823_MONOMER
   KEGG R06117

16. Aldehyde:NAD+ oxidoreductase, EC 1.2.1.3
   H2O + perillyl aldehyde + NAD(+) ⇌ 2 H(+) + NADH(2-) + perillate  (intracellular)
   Genes: MAV_0713 or MAV_1825 or MAV_1922 or MAV_2101 or MAV_2608 or MAV_2765 or MAV_4265 or MAV_4691 or MAV_4946 or MAV_5095 or MAV_5147 or MAV_5202
   KEGG R06366

17. cis-2-Methyl-5-isopropylhexa-2,5-dienal dehydrogenase, EC 1.2.1.-
   H2O + (2Z)-5-isopropyl-2-methylhexa-2,5-dienal + NAD(+) ⇌ H(+) + H(+) + NADH(2-) + cis-2-Methyl-5-isopropylhexa-2,5-dienoic acid  (intracellular)
   Genes: MAV_0944 or MAV_1897 or MAV_2564
   KEGG R06407

18. cis-2-Methyl-5-isopropylhexa-2,5-dienoate-CoA ligase, EC 6.2.1.-
   cis-2-Methyl-5-isopropylhexa-2,5-dienoyl-CoA + diphosphate(3-) + AMP ⇌ CoA + ATP + cis-2-Methyl-5-isopropylhexa-2,5-dienoic acid  (intracellular)
   Genes: MAV_0972 or MAV_1899 or MAV_2116 or MAV_2951 or MAV_3221 or MAV_3658
   KEGG R06409

19. menth-8-en-2-ol:NAD+ oxidoreductase, EC 1.1.1.296
   H(+) + NADH(2-) + (1S,4S)-dihydrocarvone ⇌ (1S,2S,4S)-dihydrocarveol + NAD(+)  (intracellular)
   KEGG R06383

20. perillic acid:CoA ligase (ADP-forming), EC 6.2.1.-
   H2O + ADP + phosphate + Perillyl-CoA ⇌ CoA + perillate + ATP  (intracellular)
   Genes: MAV_0972 or MAV_1899 or MAV_2116 or MAV_2951 or MAV_3221 or MAV_3658
   KEGG R06367

21. perillic acid:CoA ligase (AMP-forming), EC 6.2.1.-
   diphosphate(3-) + AMP + H2O + Perillyl-CoA ⇌ CoA + perillate + ATP  (intracellular)
   Genes: MAV_0972 or MAV_1899 or MAV_2116 or MAV_2951 or MAV_3221 or MAV_3658
   KEGG R06368

22. limonene-1,2-epoxide hydrolase, EC 3.3.2.8
   H2O + (4R)-limonene 1beta,2beta-epoxide ⇌ (1S,2S,4R)-limonene-1,2-diol  (intracellular)
   Genes: MAV_3633
   KEGG R05784

23. trans-2-Methyl-5-isopropylhexa-2,5-dienoyl-CoA hydro-lyase, EC 4.2.1.17
   3-Hydroxy-2,6-dimethyl-5-methylene-heptanoyl-CoA ⇌ trans-2-Methyl-5-isopropylhexa-2,5-dienoyl-CoA + H2O  (intracellular)
   Genes: MAV_0247 or MAV_0610 or MAV_0643 or MAV_0670 or MAV_0981 or MAV_1028 or MAV_1087 or MAV_1195 or MAV_1196 or MAV_1283 or MAV_1678 or MAV_3307 or MAV_3574 or MAV_3689 or MAV_3904 or MAV_4497 or MAV_4499 or MAV_4534 or MAV_4694 or MAV_4951
   KEGG R06412

24. trans-2-Methyl-5-isopropylhexa-2,5-dienoate-CoA ligase, EC 6.2.1.-
   diphosphate(3-) + trans-2-Methyl-5-isopropylhexa-2,5-dienoyl-CoA + AMP ⇌ CoA + ATP + trans-2-Methyl-5-isopropylhexa-2,5-dienoic acid  (intracellular)
   Genes: MAV_0972 or MAV_1899 or MAV_2116 or MAV_2951 or MAV_3221 or MAV_3658
   KEGG R06410

25. cis-2-Methyl-5-isopropylhexa-2,5-dienoyl-CoA hydro-lyase, EC 4.2.1.17
   3-Hydroxy-2,6-dimethyl-5-methylene-heptanoyl-CoA ⇌ cis-2-Methyl-5-isopropylhexa-2,5-dienoyl-CoA + H2O  (intracellular)
   Genes: MAV_0247 or MAV_0610 or MAV_0643 or MAV_0670 or MAV_0981 or MAV_1028 or MAV_1087 or MAV_1195 or MAV_1196 or MAV_1283 or MAV_1678 or MAV_3307 or MAV_3574 or MAV_3689 or MAV_3904 or MAV_4497 or MAV_4499 or MAV_4534 or MAV_4694 or MAV_4951
   KEGG R06411

26. 2,6-Dimethyl-5-methylene-3-oxo-heptanoyl-CoA C-acetyltransferase, EC 2.3.1.-
   CoA + 2,6-Dimethyl-5-methylene-3-oxo-heptanoyl-CoA ⇌ propionyl-CoA(4-) + 3-Isopropylbut-3-enoyl-CoA  (intracellular)
   Genes: MAV_1402 or MAV_2584 or MAV_4165 or MAV_4941
   KEGG R06414

27. R06397, EC 6.2.1.-
   (3S)-3-isopropenyl-6-oxoheptanoate ⇌ (3S)-3-Isopropenyl-6-oxoheptanoyl-CoA  (intracellular)
   Genes: MAV_0972 or MAV_1899 or MAV_2116 or MAV_2951 or MAV_3221 or MAV_3658
   KEGG R06397

28. 2-hydroxy-4-isopropenylcyclohexane-1-carboxyl-CoA hydro-lyase, EC 4.2.1.-
   H2O + Perillyl-CoA ⇌ 2-Hydroxy-4-isopropenylcyclohexane-1-carboxyl-CoA  (intracellular)
   Genes: MAV_1833 or MAV_5078
   KEGG R06369

29. (3R)-3-isopropenyl-6-oxoheptanoate:CoA ligase (ADP-forming), EC 6.2.1.-
   H2O + ADP + phosphate + (3R)-3-Isopropenyl-6-oxoheptanoyl-CoA ⇌ CoA + ATP + (3R)-3-isopropenyl-6-oxoheptanoate  (intracellular)
   Genes: MAV_0972 or MAV_1899 or MAV_2116 or MAV_2951 or MAV_3221 or MAV_3658
   KEGG R06396

30. (3R)-3-isopropenyl-6-oxoheptanoate:CoA ligase (AMP-forming), EC 6.2.1.-
   diphosphate(3-) + AMP + H2O + (3R)-3-Isopropenyl-6-oxoheptanoyl-CoA ⇌ CoA + ATP + (3R)-3-isopropenyl-6-oxoheptanoate  (intracellular)
   Genes: MAV_0972 or MAV_1899 or MAV_2116 or MAV_2951 or MAV_3221 or MAV_3658
   KEGG R06515

31. limonene-1,2-epoxide hydrolase, EC 3.3.2.8
   H2O + a (4S)-1,2-epoxymenth-8-ene ⇌ (1R,2R,4S)-limonene-1,2-diol  (intracellular)
   Genes: MAV_3633
   KEGG R09387

32. monoterpene epsilon-lactone hydrolase, EC 3.1.1.83
   H2O + (3S,6S)-6-isopropenyl-3-methyloxepan-2-one ⇌ H(+) + (5S)-6-hydroxy-5-isopropenyl-2-methylhexanoate  (intracellular)
   KEGG R06393

33. 4-isopropenyl-7-methyloxepan-2-one lactonohydrolase, EC 1.14.13.105, 3.1.1.83
   H2O + (4S,7R)-4-isopropenyl-7-methyloxepan-2-one ⇌ H(+) + (3S,6R)-6-hydroxy-3-isopropenylheptanoate  (intracellular)
   KEGG R06392

Genes: MAV_0011, MAV_0358, MAV_0538, MAV_0723, MAV_0916, MAV_1404, MAV_1609, MAV_1734, MAV_1940, MAV_1950, MAV_2138, MAV_2156, MAV_2174, MAV_2548, MAV_2572, MAV_2822, MAV_2931, MAV_2968, MAV_3106, MAV_3927, MAV_5160, MAV_0340, MAV_2189, MAV_3425, MAV_3809, MAV_5241, MAV_2779, MetaCyc_GH3Y_538_MONOMER, MetaCyc_GH3Y_2779_MONOMER, MAV_0896, MetaCyc_GH3Y_479_MONOMER, MetaCyc_GH3Y_846_MONOMER, MetaCyc_GH3Y_896_MONOMER, MetaCyc_GH3Y_1393_MONOMER, MetaCyc_GH3Y_1570_MONOMER, MetaCyc_GH3Y_1810_MONOMER, MetaCyc_GH3Y_1881_MONOMER, MetaCyc_GH3Y_1913_MONOMER, MetaCyc_GH3Y_1921_MONOMER, MetaCyc_GH3Y_2550_MONOMER, MetaCyc_GH3Y_2598_MONOMER, MetaCyc_GH3Y_2623_MONOMER, MetaCyc_GH3Y_2636_MONOMER, MetaCyc_GH3Y_2645_MONOMER, MetaCyc_GH3Y_2946_MONOMER, MetaCyc_GH3Y_2983_MONOMER, MetaCyc_GH3Y_3017_MONOMER, MetaCyc_GH3Y_3019_MONOMER, MetaCyc_GH3Y_3098_MONOMER, MetaCyc_GH3Y_3550_MONOMER, MetaCyc_GH3Y_3551_MONOMER, MetaCyc_GH3Y_3596_MONOMER, MetaCyc_GH3Y_3641_MONOMER, MetaCyc_GH3Y_3823_MONOMER, MAV_3633, MAV_0713, MAV_1825, MAV_1922, MAV_2101, MAV_2608, MAV_2765, MAV_4265, MAV_4691, MAV_4946, MAV_5095, MAV_5147, MAV_5202, MAV_0972, MAV_1899, MAV_2116, MAV_2951, MAV_3221, MAV_3658, MAV_0944, MAV_1897, MAV_2564, MAV_0247, MAV_0610, MAV_0643, MAV_0670, MAV_0981, MAV_1028, MAV_1087, MAV_1195, MAV_1196, MAV_1283, MAV_1678, MAV_3307, MAV_3574, MAV_3689, MAV_3904, MAV_4497, MAV_4499, MAV_4534, MAV_4694, MAV_4951, MAV_1402, MAV_2584, MAV_4165, MAV_4941, MAV_1833, MAV_5078